Pathway: ABC transporters - Acetobacter pasteurianus IFO 3283-26
KEGG pathway apx02010
Organism: Acetobacter pasteurianus IFO 3283-26 (Prokaryotes > Bacteria > Alphaproteobacteria > Acetobacter)
Derived from the reference map by orthology, which does not show that the pathway is active here.
Only part of this genome's gene assignments is listed here.
Class: Environmental Information Processing > Membrane transport

The ATP-binding cassette (ABC) transporters form one of the largest known protein families, and are widespread in bacteria, archaea, and eukaryotes. They couple ATP hydrolysis to active transport of a wide variety of substrates such as ions, sugars, lipids, sterols, peptides, proteins, and drugs. The structure of a prokaryotic ABC transporter usually consists of three components; typically two integral membrane proteins each having six transmembrane segments, two peripheral proteins that bind and hydrolyze ATP, and a periplasmic (or lipoprotein) substrate-binding protein. Many of the genes for the three components form operons as in fact observed in many bacterial and archaeal genomes. On the other hand, in a typical eukaryotic ABC transporter, the membrane spanning protein and the ATP-binding protein are fused, forming a multi-domain protein with the membrane-spanning domain (MSD) and the nucleotide-binding domain (NBD).

Interactions and regulation (reference wiring, genes placed by orthology)
Key: -> activation, -| inhibition, => induced expression, =| repressed expression, --- binding, -+- dissociation, ..> indirect effect, -/- lost interaction, ... state change.
Sulfate/Thiosulfate is linked to the complex of cysA + cysW + cysT (relation type not given)
Orthophosphate is linked to the complex of pstB + pstA + pstC (relation type not given)
Lipopolysaccharide is linked to the complex of APA26_04100 [wzt]/APA26_23050 [wzt] + APA26_23040 [wzm] (relation type not given)
Alkanesulfonate is linked to APA26_09590 [ssuB]/APA26_13680 [ssuB] (relation type not given)
Lipoprotein is linked to the complex of lolD + lolCE (relation type not given)
Lipopolysaccharide is linked to the complex of APA26_06800 [lptB] + yjgPQ (relation type not given)
Heme is linked to the complex of ccmA + ccmB + ccmC (relation type not given)
Urea is linked to the complex of APA26_23310 [urtC] + APA26_01580 [urtA] (relation type not given)
Phospholipid is linked to the complex of APA26_06960 [mlaE]/APA26_24380 [mlaE] + ttg2D/ttg1D (relation type not given)

Genes
pstB (APA26_24770): phosphate transporter ATP-binding protein PstB [K02036; EC 7.3.2.1]
pstC (APA26_24790): phosphate transport system permease protein [K02037]
pstA (APA26_24780): phosphate transport system permease protein [K02038]
cysA (APA26_01280): sulfate transporter ATP-binding protein CysA [K02045; EC 7.3.2.3]
cysT (APA26_01300): sulfate/thiosulfate transport system permease protein [K02046]
cysW (APA26_01290): sulfate/thiosulfate transport system permease protein [K02047]
APA26_06960: ABC transporter permease protein [K02066]
APA26_24380: ABC transporter permease protein [K02066]
ccmA (APA26_25130): heme exporter ATP-binding protein A [K02193; EC 7.6.2.5]
ccmB (APA26_25140): heme exporter protein B [K02194]
ccmC (APA26_08990): heme exporter protein C [K02195]
APA26_06800: ABC transporter ATP-binding protein [K06861; EC 7.5.2.5]
yjgPQ (APA26_10010): lipopolysaccharide export system permease protein [K07091]
yjgPQ (APA26_16100): lipopolysaccharide export system permease protein [K07091]
ttg2D (APA26_02140): phospholipid transport system substrate-binding protein [K07323]
ttg1D (APA26_03960): phospholipid transport system substrate-binding protein [K07323]
APA26_23040: polysaccharide/O-antigene exporter permease protein [K09690]
APA26_04100: O-antigene exporter ATP-binding protein [K09691; EC 7.5.2.14]
APA26_23050: polysaccharide/O-antigene exporter ATP-binding protein [K09691; EC 7.5.2.14]
lolCE (APA26_16260): lipoprotein-releasing system permease protein [K09808]
lolD (APA26_16250): lipoprotein-releasing system ATP-binding protein [K09810; EC 7.6.2.-]
ftsX (APA26_10170): cell division transport system permease protein [K09811]
ftsE (APA26_10180): cell division transport system ATP-binding protein [K09812]
APA26_24470: ABC transporter ATP-binding protein [K11004]
APA26_09770: ABC transporter ATP-binding [K11085; EC 7.5.2.6]
yjgPQ (APA26_10000): lipopolysaccharide export system permease protein [K11720]
yjgPQ (APA26_16110): lipopolysaccharide export system permease protein [K11720]
APA26_01580: amide-urea transporter substrate-binding periplasmic protein [K11959]
APA26_23310: urea short-chain amide or branched-chain amino acid transporter permease protein [K11961]
APA26_09590: nitrate/sulfonate/bicarbonate transporter ATP-binding protein [K15555; EC 7.6.2.14]
APA26_13680: aliphatic sulfonates transporter ATP-binding protein [K15555; EC 7.6.2.14]
cydC (APA26_15400): ATP-binding CydC [K16012]
APA26_12620: ABC transporter ATP-binding protein [K16013]
cydD (APA26_15410): ABC transporter ATP-binding CydD [K16013]
hlyB_msbA (APA26_16700): ATP-binding cassette, subfamily B, heavy metal transporter [K24821]
